One subsystem of Model Exported from COBRA Toolbox (emilpaulitz/PCM), a genome-scale metabolic model of an organism or community that the file does not name: 4 reactions and 2 genes.

1. L-Aspartate:2-oxoglutarate aminotransferase, EC 2.6.1.1
   alpha-Ketoglutarate, 2-Oxoglutarate + Aspartate + 0.0205439 prot_G00563 => Glutamate + Oxaloacetate  (chloroplast)
   Genes: ATAre_2_2G21970

2. L-Aspartate:2-oxoglutarate aminotransferase (reversible), EC 2.6.1.1
   Glutamate + Oxaloacetate + 0.0205439 prot_G00563 => alpha-Ketoglutarate, 2-Oxoglutarate + Aspartate  (chloroplast)
   Genes: ATAre_2_2G21970

3. L-Aspartate:2-oxoglutarate aminotransferase, EC 2.6.1.1
   alpha-Ketoglutarate, 2-Oxoglutarate + Aspartate + 0.0206248 prot_G00953 => Glutamate + Oxaloacetate  (chloroplast)
   Genes: ATAre_2_4G38760

4. L-Aspartate:2-oxoglutarate aminotransferase (reversible), EC 2.6.1.1
   Glutamate + Oxaloacetate + 0.0206248 prot_G00953 => alpha-Ketoglutarate, 2-Oxoglutarate + Aspartate  (chloroplast)
   Genes: ATAre_2_4G38760

Genes: ATAre_2_2G21970, ATAre_2_4G38760

Subsystem: MetaCyc:L-aspartate degradation I